One subsystem of DL (cumbof/muODE), a genome-scale metabolic model of an organism or community that the file does not name: 23 reactions and 9 genes.

1. Ethanol:NAD+ oxidoreductase, EC 1.1.1.1
   NAD + Ethanol <-> H+ + NADH + Acetaldehyde  (cytosol)
   Genes: CP102280_1_1227 or CP102280_1_1331 or CP102280_1_1912 or CP102280_1_2056 or CP102280_1_402 or CP102280_1_472

2. Acetaldehyde:NAD+ oxidoreductase, EC 1.2.1.3
   H2O + NAD + Acetaldehyde -> 2 H+ + NADH + Acetate  (cytosol)
   Genes: CP102280_1_401 or CP102280_1_472

3. 3-aminopropanal:NAD+ oxidoreductase, EC 1.2.1.3
   2 H+ + NADH + beta-Alanine <-> H2O + NAD + 3-Aminopropanal  (cytosol)
   Genes: CP102280_1_401 or CP102280_1_472

4. Glycerol:NAD+ oxidoreductase, EC 1.1.1.1
   NAD + Glycerol <-> H+ + NADH + D-Glyceraldehyde  (cytosol)
   Genes: CP102280_1_1227 or CP102280_1_1331 or CP102280_1_159 or CP102280_1_1912 or CP102280_1_2056 or CP102280_1_34 or CP102280_1_402 or CP102280_1_472

5. Retinol:NAD+ oxidoreductase, EC 1.1.1.1
   NAD + Retinol <-> H+ + NADH + Retinal  (cytosol)
   Genes: CP102280_1_1227 or CP102280_1_1331 or CP102280_1_1912 or CP102280_1_2056 or CP102280_1_402 or CP102280_1_472

6. (R)-Mevalonate:NAD+ oxidoreductase, EC 1.1.1.1
   NADH + Mevaldate -> NAD + Mevalonic acid  (cytosol)
   Genes: CP102280_1_1227 or CP102280_1_1331 or CP102280_1_1912 or CP102280_1_2056 or CP102280_1_402 or CP102280_1_472

7. Propane-1,3-diol:NAD+ 1-oxidoreductase, EC 1.1.1.1
   H+ + NADH + Propanal <-> NAD + Optal  (cytosol)
   Genes: CP102280_1_1227 or CP102280_1_1331 or CP102280_1_1912 or CP102280_1_2056 or CP102280_1_402 or CP102280_1_472

8. Phenylethylalcohol:NAD+ oxidoreductase, EC 1.1.1.1
   NAD + 2-phenylethanol <-> H+ + NADH + alpha-Tolualdehyde  (cytosol)
   Genes: CP102280_1_1227 or CP102280_1_1331 or CP102280_1_1912 or CP102280_1_2056 or CP102280_1_402 or CP102280_1_472

9. 3,4-Dihydroxyphenylacetaldehyde:NAD+ oxidoreductase, EC 1.2.1.3
   H2O + NAD + Protocatechuatealdehyde <-> 2 H+ + NADH + Homoprotocatechuate  (cytosol)
   Genes: CP102280_1_401 or CP102280_1_472

10. 4-Hydroxyphenylethanol:NAD+ oxidoreductase, EC 1.1.1.1
   NAD + Tyrosol <-> H+ + NADH + 4-Hydroxyphenylacetaldehyde  (cytosol)
   Genes: CP102280_1_1227 or CP102280_1_1331 or CP102280_1_1912 or CP102280_1_2056 or CP102280_1_402 or CP102280_1_472

11. rxn03282, EC 1.1.1.1
   NAD + 5beta-Cholestane-3alpha,7alpha,26-triol <-> H+ + NADH + 3alpha,7alpha-Dihydroxy-5beta-cholestan-26-al  (cytosol)
   Genes: CP102280_1_1227 or CP102280_1_1331 or CP102280_1_1912 or CP102280_1_2056 or CP102280_1_402 or CP102280_1_472

12. 3,4-Dihydroxyphenylethyleneglycol:NAD+ oxidoreductase, EC 1.1.1.1
   NAD + 3,4-Dihydroxyphenylethyleneglycol <-> H+ + NADH + 3,4-Dihydroxymandelaldehyde  (cytosol)
   Genes: CP102280_1_1227 or CP102280_1_1331 or CP102280_1_1912 or CP102280_1_2056 or CP102280_1_402 or CP102280_1_472

13. 3,4-Dihydroxymandelaldehyde:NAD+ oxidoreductase, EC 1.2.1.3
   H2O + NAD + 3,4-Dihydroxymandelaldehyde <-> 2 H+ + NADH + Dihydroxymandelic acid  (cytosol)
   Genes: CP102280_1_401 or CP102280_1_472

14. 3-Methoxy-4-hydroxyphenylglycolaldehyde:NAD+ oxidoreductase, EC 1.2.1.3
   H2O + NAD + 3-Methoxy-4-hydroxyphenylglycolaldehyde <-> 2 H+ + NADH + Vanillylmandelic acid  (cytosol)
   Genes: CP102280_1_401 or CP102280_1_472

15. 3-Methylbutanol:NAD(P) oxidoreductase, EC 1.1.1.1
   NAD + Isoamyl alcohol <-> H+ + NADH + 3-Methylbutanal  (cytosol)
   Genes: CP102280_1_1227 or CP102280_1_1331 or CP102280_1_1912 or CP102280_1_2056 or CP102280_1_402 or CP102280_1_472

16. 1-hydroxymethylnaphthalene:NAD+ oxidoreductase, EC 1.1.1.1
   NAD + 1-Naphthalenemethanol <-> H+ + NADH + 1-Naphthaldehyde  (cytosol)
   Genes: CP102280_1_1227 or CP102280_1_1331 or CP102280_1_1912 or CP102280_1_2056 or CP102280_1_402 or CP102280_1_472

17. (2-naphthyl)methanol:NAD+ oxidoreductase, EC 1.1.1.1
   NAD + (2-Naphthyl)methanol <-> H+ + NADH + 2-Naphthaldehyde  (cytosol)
   Genes: CP102280_1_1227 or CP102280_1_1331 or CP102280_1_1912 or CP102280_1_2056 or CP102280_1_402 or CP102280_1_472

18. Trichloroethanol:NAD+ oxidoreductase, EC 1.1.1.1
   H+ + NADH + Chloral hydrate -> H2O + NAD + Trichloroethanol  (cytosol)
   Genes: CP102280_1_1227 or CP102280_1_1331 or CP102280_1_1912 or CP102280_1_2056 or CP102280_1_402 or CP102280_1_472

19. alcophosphamide:NAD+ oxidoreductase, EC 1.1.1.1
   H+ + NADH + Aldophosphamide <-> NAD + Alcophosphamide  (cytosol)
   Genes: CP102280_1_1227 or CP102280_1_1331 or CP102280_1_1912 or CP102280_1_2056 or CP102280_1_402 or CP102280_1_472

20. 2-phenyl-1,3-propanediol monocarbamate:NAD+ oxidoreductase, EC 1.1.1.1
   NAD + 2-Phenyl-1,3-propanediol monocarbamate <-> H+ + NADH + 3-Carbamoyl-2-phenylpropionaldehyde  (cytosol)
   Genes: CP102280_1_1227 or CP102280_1_1331 or CP102280_1_1912 or CP102280_1_2056 or CP102280_1_402 or CP102280_1_472

21. 4-hydroxy-5-phenyltetrahydro-1,3-oxazin-2-one:NAD+ oxidoreductase, EC 1.1.1.1
   NAD + 4-Hydroxy-5-phenyltetrahydro-1,3-oxazin-2-one <-> H+ + NADH + 5-Phenyl-1,3-oxazinane-2,4-dione  (cytosol)
   Genes: CP102280_1_1227 or CP102280_1_1331 or CP102280_1_1912 or CP102280_1_2056 or CP102280_1_402 or CP102280_1_472

22. trans-3-Chloro-2-propene-1-ol:NAD+ oxidoreductase, EC 1.1.1.1
   NAD + trans-3-Chloro-2-propene-1-ol <-> H+ + NADH + 3-Chloroallyl aldehyde  (cytosol)
   Genes: CP102280_1_1227 or CP102280_1_1331 or CP102280_1_1912 or CP102280_1_2056 or CP102280_1_402 or CP102280_1_472

23. cis-3-Chloro-2-propene-1-ol:NAD+ oxidoreductase, EC 1.1.1.1
   NAD + cis-3-Chloro-2-propene-1-ol <-> H+ + NADH + cis-3-Chloroallyl aldehyde  (cytosol)
   Genes: CP102280_1_1227 or CP102280_1_1331 or CP102280_1_1912 or CP102280_1_2056 or CP102280_1_402 or CP102280_1_472

Subsystem: L-tryptophan degradation V (side chain pathway)